Generic genome-scale metabolic model of Homo sapiens (QuantitativeBiology/ai-hackathon-humangem): Transport reactions (part 17 of 25)
Organism: Homo sapiens
4018 reactions and 538 genes.

2446. transport of (+)-alpha-pinene (cytosol to extracellular) (MAR08600)
   (+)-alpha-pinene [cytosol] <-> (+)-alpha-pinene [extracellular]
   MetaNetX MNXR95896

2447. transport of alpha-pinene-oxide (cytosol to extracellular) (MAR08602)
   alpha-pinene-oxide [cytosol] <-> alpha-pinene-oxide [extracellular]
   MetaNetX MNXR95884

2448. transport of aquacob(III)alamin (cytosol to extracellular) (MAR08612)
   aquacob(III)alamin [extracellular] -> aquacob(III)alamin [cytosol]
   MetaNetX MNXR95905

2449. transport of cob(II)alamin (cytosol to mitochondria) (MAR08614)
   cob(II)alamin [cytosol] -> cob(II)alamin [mitochondria]
   Genes: MMAA

2450. transport of N-acetyl-L-aspartate (cytosol to mitochondria) (MAR08627)
   N-acetyl-L-aspartate [mitochondria] -> N-acetyl-L-aspartate [cytosol]
   MetaNetX MNXR138648

2451. Transport of N-Acetyl-L-Aspartate (MAR10390)
   3 Na+ [cytosol] + N-acetyl-L-aspartate [cytosol] <-> 3 Na+ [extracellular] + N-acetyl-L-aspartate [extracellular]
   Evidence: PMID 15836629
   Rhea 71947; MetaNetX MNXR159738

2452. transport of cytosine (cytosol to extracellular) (MAR08636)
   cytosine [cytosol] <-> cytosine [extracellular]
   Genes: SLC29A2
   Rhea 76639; MetaNetX MNXR96928

2453. transport of se-adenosylselenomethionine (cytosol to nucleus) (MAR08638)
   se-adenosylselenomethionine [cytosol] <-> se-adenosylselenomethionine [nucleus]
   MetaNetX MNXR104304

2454. transport of se-adenosyl-L-selenohomocysteine (cytosol to nucleus) (MAR08642)
   se-adenosyl-L-selenohomocysteine [cytosol] <-> se-adenosyl-L-selenohomocysteine [nucleus]
   MetaNetX MNXR104303

2455. transport of carbamoyl-phosphate (cytosol to endoplasmic reticulum) (MAR08651)
   carbamoyl-phosphate [cytosol] + Pi [cytosol] + PPi [cytosol] <-> carbamoyl-phosphate [endoplasmic reticulum] + Pi [endoplasmic reticulum] + PPi [endoplasmic reticulum]

2456. transport of calcitroic acid (cytosol to mitochondria) (MAR08655)
   calcitroic acid [mitochondria] -> calcitroic acid [cytosol]
   MetaNetX MNXR96491

2457. transport of calcitroic acid (cytosol to extracellular) (MAR08656)
   calcitroic acid [cytosol] -> calcitroic acid [extracellular]
   MetaNetX MNXR96491

2458. transport of CO2 (cytosol to Golgi apparatus) (MAR08673)
   CO2 [cytosol] <-> CO2 [Golgi apparatus]
   Rhea 74891; MetaNetX MNXR96810

2459. transport of cortisol (cytosol to extracellular) (MAR08678)
   cortisol [cytosol] <-> cortisol [extracellular]
   MetaNetX MNXR96917

2460. transport of corticosterone (cytosol to extracellular) (MAR08679)
   corticosterone [cytosol] <-> corticosterone [extracellular]
   MetaNetX MNXR96918

2461. transport of corticosterone (cytosol to mitochondria) (MAR08680)
   corticosterone [cytosol] <-> corticosterone [mitochondria]
   MetaNetX MNXR96918

2462. transport of corticosterone (cytosol to endoplasmic reticulum) (MAR08681)
   corticosterone [cytosol] <-> corticosterone [endoplasmic reticulum]
   MetaNetX MNXR96918

2463. transport of 3-mercaptolactate-cysteine-disulfide (cytosol to extracellular) (MAR08686)
   3-mercaptolactate-cysteine-disulfide [cytosol] -> 3-mercaptolactate-cysteine-disulfide [extracellular]
   MetaNetX MNXR101467

2464. transport of beta-carotene (cytosol to extracellular) (MAR08696)
   beta-carotene [cytosol] <-> beta-carotene [extracellular]
   MetaNetX MNXR96450

2465. transport of retinoyl-glucuronide (cytosol to endoplasmic reticulum) (MAR08715)
   retinoyl-glucuronide [endoplasmic reticulum] -> retinoyl-glucuronide [cytosol]
   MetaNetX MNXR104009

2466. transport of retinoyl-glucuronide (cytosol to extracellular) (MAR08714)
   retinoyl-glucuronide [cytosol] -> retinoyl-glucuronide [extracellular]
   MetaNetX MNXR104009

2467. transport of 13-cis-retinoate (cytosol to endoplasmic reticulum) (MAR08716)
   13-cis-retinoate [cytosol] -> 13-cis-retinoate [endoplasmic reticulum]
   MetaNetX MNXR103427

2468. transport of 13-cis-retinoyl-glucuronide (cytosol to endoplasmic reticulum) (MAR08719)
   13-cis-retinoyl-glucuronide [endoplasmic reticulum] -> 13-cis-retinoyl-glucuronide [cytosol]
   MetaNetX MNXR104009

2469. transport of 13-cis-retinoyl-glucuronide (cytosol to extracellular) (MAR08718)
   13-cis-retinoyl-glucuronide [cytosol] -> 13-cis-retinoyl-glucuronide [extracellular]
   MetaNetX MNXR104009

2470. transport of dopamine-3-O-sulfate (cytosol to extracellular) (MAR08723)
   dopamine-3-O-sulfate [cytosol] -> dopamine-3-O-sulfate [extracellular]
   MetaNetX MNXR97754

2471. transport of sarcosine (cytosol to mitochondria) (MAR08731)
   sarcosine [cytosol] <-> sarcosine [mitochondria]
   MetaNetX MNXR104273

2472. transport of selenate (cytosol to extracellular) (MAR08732)
   3 Na+ [extracellular] + selenate [extracellular] -> 3 Na+ [cytosol] + selenate [cytosol]
   Genes: SLC13A1
   Rhea 72079; MetaNetX MNXR104326

2473. transport of methanol (cytosol to lysosome) (MAR08753)
   methanol [cytosol] <-> methanol [lysosome]
   Rhea 34874, 34871; MetaNetX MNXR101464

2474. transport of ethanol (cytosol to peroxisome) (MAR08756)
   ethanol [cytosol] <-> ethanol [peroxisome]
   Rhea 35270, 35267; MetaNetX MNXR97980

2475. transport of D-tagatose (cytosol to extracellular) (MAR08760)
   D-tagatose [extracellular] -> D-tagatose [cytosol]
   Evidence: PMID 33715524
   MetaNetX MNXR195579

2476. transport of galactose (cytosol to lysosome) (MAR08765)
   galactose [lysosome] -> galactose [cytosol]

2477. transport of galactose (cytosol to extracellular) (MAR04858)
   galactose [cytosol] <-> galactose [extracellular]
   Genes: SLC2A3 or SLC2A1 or SLC2A2 or SLC2A10
   Evidence: PMID 11780753, 11882499, 12750891, 16669350, 1701966, 3399500

2478. transport of galactose (cytosol to extracellular) (MAR08876)
   galactose [extracellular] + Na+ [extracellular] -> galactose [cytosol] + Na+ [cytosol]

2479. D-Galactose Transport via Proton Symport (MAR11410), EC 2.4.1.92
   galactose [extracellular] + 2 H+ [extracellular] <-> galactose [cytosol] + 2 H+ [cytosol]
   Evidence: PMID 11024018, 11034615, 12748858, 2490366, 8063771
   MetaNetX MNXR100027

2480. transport of galactose (cytosol to extracellular) (MAR08877)
   galactose [extracellular] + 2 Na+ [extracellular] -> galactose [cytosol] + 2 Na+ [cytosol]
   Genes: SLC5A1

2481. transport of GSH (cytosol to mitochondria) (MAR08771)
   GSH [cytosol] -> GSH [mitochondria]
   Genes: SLC25A39 or SLC25A40
   Evidence: PMID 25637873, 34707288, 35513392
   Rhea 74821, 74819; MetaNetX MNXR100449

2482. transport of hydroxypyruvate (cytosol to mitochondria) (MAR08776)
   hydroxypyruvate [cytosol] <-> hydroxypyruvate [mitochondria]
   MetaNetX MNXR100702

2483. transport of imidazole-4-acetaldehyde (cytosol to mitochondria) (MAR08785)
   imidazole-4-acetaldehyde [cytosol] <-> imidazole-4-acetaldehyde [mitochondria]
   MetaNetX MNXR205709

2484. transport of nicotinamide D-ribonucleotide (cytosol to nucleus) (MAR08789)
   nicotinamide D-ribonucleotide [cytosol] <-> nicotinamide D-ribonucleotide [nucleus]
   MetaNetX MNXR101972

2485. transport of PAP (cytosol to Golgi apparatus) (MAR08793)
   PAP [Golgi apparatus] -> PAP [cytosol]
   MetaNetX MNXR188619

2486. transport of phenylacetylglutamine (cytosol to extracellular) (MAR08797)
   phenylacetylglutamine [cytosol] <-> phenylacetylglutamine [extracellular]
   MetaNetX MNXR102621

2487. transport of PI pool (cytosol to nucleus) (MAR08828)
   PI pool [cytosol] <-> PI pool [nucleus]
   Evidence: PMID 29937227, 32530796
   MetaNetX MNXR102336
   Note: Lipid with no transporter: the outer nuclear membrane is continuous with the ER and joins the inner nuclear membrane at the nuclear pores, so the lipid reaches the nuclear envelope and inner nuclear membrane by lateral diffusion in this continuous membrane (PMID:29937227, PMID:32530796).

2488. transport of Pi (cytosol to Golgi apparatus) (MAR08834)
   Pi [Golgi apparatus] -> Pi [cytosol]
   Rhea 32823; MetaNetX MNXR146072

2489. transport of phosphatidylinositol-4,5-bisphosphate (cytosol to nucleus) (MAR08837)
   phosphatidylinositol-4,5-bisphosphate [cytosol] <-> phosphatidylinositol-4,5-bisphosphate [nucleus]
   Evidence: PMID 29937227, 32530796
   MetaNetX MNXR102332
   Note: Lipid with no transporter: the outer nuclear membrane is continuous with the ER and joins the inner nuclear membrane at the nuclear pores, so the lipid reaches the nuclear envelope and inner nuclear membrane by lateral diffusion in this continuous membrane (PMID:29937227, PMID:32530796).

2490. transport of 1-phosphatidyl-1D-myo-inositol-4-phosphate (cytosol to nucleus) (MAR08838)
   1-phosphatidyl-1D-myo-inositol-4-phosphate [cytosol] <-> 1-phosphatidyl-1D-myo-inositol-4-phosphate [nucleus]
   Evidence: PMID 29937227, 32530796
   MetaNetX MNXR102334
   Note: Lipid with no transporter: the outer nuclear membrane is continuous with the ER and joins the inner nuclear membrane at the nuclear pores, so the lipid reaches the nuclear envelope and inner nuclear membrane by lateral diffusion in this continuous membrane (PMID:29937227, PMID:32530796).

2491. transport of 1D-myo-inositol-1,3,4,5,6-pentakisphosphate (cytosol to nucleus) (MAR08839)
   1D-myo-inositol-1,3,4,5,6-pentakisphosphate [cytosol] <-> 1D-myo-inositol-1,3,4,5,6-pentakisphosphate [nucleus]
   MetaNetX MNXR101557

2492. transport of 1D-myo-inositol-1,3,4,6-tetrakisphosphate (cytosol to nucleus) (MAR08840)
   1D-myo-inositol-1,3,4,6-tetrakisphosphate [cytosol] <-> 1D-myo-inositol-1,3,4,6-tetrakisphosphate [nucleus]
   MetaNetX MNXR101559

2493. transport of 1D-myo-inositol-1,4-bisphosphate (cytosol to nucleus) (MAR08841)
   1D-myo-inositol-1,4-bisphosphate [cytosol] <-> 1D-myo-inositol-1,4-bisphosphate [nucleus]
   MetaNetX MNXR101569

2494. transport of myo-inositol-hexakisphosphate (cytosol to nucleus) (MAR08843)
   myo-inositol-hexakisphosphate [cytosol] <-> myo-inositol-hexakisphosphate [nucleus]
   MetaNetX MNXR188415

2495. transport of 1D-myo-inositol-bisdiphosphate... (cytosol to nucleus) (MAR08844)
   1D-myo-inositol-bisdiphosphate-tetrakisphosphate [cytosol] <-> 1D-myo-inositol-bisdiphosphate-tetrakisphosphate [nucleus]

2496. transport of triphosphate (cytosol to nucleus) (MAR08845)
   triphosphate [cytosol] <-> triphosphate [nucleus]
   MetaNetX MNXR103133

2497. transport of dehydroascorbic acid (cytosol to extracellular) (MAR08846)
   dehydroascorbic acid [cytosol] <-> dehydroascorbic acid [extracellular]
   Genes: SLC2A3 or SLC2A1 or SLC2A4

2498. transport of thiocyanate (cytosol to mitochondria) (MAR08848)
   thiocyanate [mitochondria] -> thiocyanate [cytosol]
   Rhea 75347; MetaNetX MNXR104749

2499. transport of thiocyanate (cytosol to extracellular) (MAR06514)
   thiocyanate [cytosol] <-> thiocyanate [extracellular]
   Rhea 75347; MetaNetX MNXR104749

2500. transport of 3,5,3-triiodothyronine-4-sulfate (cytosol to extracellular) (MAR08849)
   3,5,3-triiodothyronine-4-sulfate [cytosol] -> 3,5,3-triiodothyronine-4-sulfate [extracellular]
   MetaNetX MNXR104936

2501. transport of testosterone glucuronide (cytosol to extracellular) (MAR08850)
   ATP [cytosol] + H2O [cytosol] + testosterone glucuronide [cytosol] -> ADP [cytosol] + H+ [cytosol] + Pi [cytosol] + testosterone glucuronide [extracellular]
   Genes: ABCC1
   MetaNetX MNXR104955

2502. transport of testosterone glucuronide (cytosol to endoplasmic reticulum) (MAR08851)
   testosterone glucuronide [cytosol] <-> testosterone glucuronide [endoplasmic reticulum]
   MetaNetX MNXR104956

2503. transport of testosterone (cytosol to extracellular) (MAR08852)
   testosterone [cytosol] <-> testosterone [extracellular]
   MetaNetX MNXR188508

2504. transport of thiosulfate (cytosol to extracellular) (MAR08853)
   3 Na+ [extracellular] + thiosulfate [extracellular] -> 3 Na+ [cytosol] + thiosulfate [cytosol]
   Genes: SLC13A1
   Rhea 72323; MetaNetX MNXR104967

2505. transport of thromboxane A2 (cytosol to extracellular) (MAR08854)
   thromboxane A2 [cytosol] <-> thromboxane A2 [extracellular]
   MetaNetX MNXR104980

2506. transport of thromboxane A2 (cytosol to endoplasmic reticulum) (MAR08855)
   thromboxane A2 [cytosol] <-> thromboxane A2 [endoplasmic reticulum]
   MetaNetX MNXR104980

2507. transport of UDP-galactose (cytosol to Golgi apparatus) (MAR08856)
   UDP-galactose [cytosol] -> UDP-galactose [Golgi apparatus]
   MetaNetX MNXR146688

2508. transport of UDP (cytosol to lysosome) (MAR08858)
   UDP [cytosol] <-> UDP [lysosome]
   MetaNetX MNXR188958

2509. transport of urate (cytosol to peroxisome) (MAR08860)
   urate [peroxisome] -> urate [cytosol]
   Genes: PXMP2
   Evidence: PMID 19352492
   Rhea 60368; MetaNetX MNXR105145
   Note: PXMP2 forms a non-selective pore in the peroxisomal membrane; Pxmp2-/- mice keep part of this permeability (PMID:19352492)

2510. transport of 12-hydroxydodecanoic acid (cytosol to extracellular) (MAR08863)
   12-hydroxydodecanoic acid [cytosol] <-> 12-hydroxydodecanoic acid [extracellular]
   MetaNetX MNXR105219

2511. transport of 14-hydroxytetradecanoic acid (cytosol to extracellular) (MAR08864)
   14-hydroxytetradecanoic acid [cytosol] <-> 14-hydroxytetradecanoic acid [extracellular]
   MetaNetX MNXR105222

2512. transport of 16-hydroxyhexadecanoic acid (cytosol to extracellular) (MAR08865)
   16-hydroxyhexadecanoic acid [cytosol] <-> 16-hydroxyhexadecanoic acid [extracellular]
   MetaNetX MNXR105220

2513. transport of 19-hydroxytestosterone (cytosol to extracellular) (MAR08866)
   19-hydroxytestosterone [cytosol] <-> 19-hydroxytestosterone [extracellular]
   MetaNetX MNXR189017

2514. transport of aflatoxin B1-exo-8,9-epoxide (cytosol to extracellular) (MAR08869)
   aflatoxin B1-exo-8,9-epoxide [cytosol] <-> aflatoxin B1-exo-8,9-epoxide [extracellular]
   MetaNetX MNXR97844

2515. transport of estradiol-17beta (cytosol to extracellular) (MAR08870)
   estradiol-17beta [cytosol] <-> estradiol-17beta [extracellular]
   MetaNetX MNXR97955

2516. transport of IV3NeuAc,III3Fuc-nLc4Cer (cytosol to extracellular) (MAR08873)
   IV3NeuAc,III3Fuc-nLc4Cer [cytosol] <-> IV3NeuAc,III3Fuc-nLc4Cer [extracellular]
   MetaNetX MNXR99680

2517. transport of IV3NeuAc,III3Fuc-nLc4Cer (cytosol to Golgi apparatus) (MAR08874)
   IV3NeuAc,III3Fuc-nLc4Cer [cytosol] <-> IV3NeuAc,III3Fuc-nLc4Cer [Golgi apparatus]
   MetaNetX MNXR99680

2518. transport of 6-deoxy-L-galactose (cytosol to lysosome) (MAR08875)
   6-deoxy-L-galactose [lysosome] -> 6-deoxy-L-galactose [cytosol]

2519. transport of globoside (cytosol to extracellular) (MAR08878)
   globoside [cytosol] <-> globoside [extracellular]
   MetaNetX MNXR100058

2520. transport of GD1beta (cytosol to Golgi apparatus) (MAR08880)
   GD1beta [cytosol] <-> GD1beta [Golgi apparatus]
   MetaNetX MNXR100079

2521. transport of GD1beta (cytosol to extracellular) (MAR08881)
   GD1beta [cytosol] <-> GD1beta [extracellular]
   MetaNetX MNXR100079

2522. transport of GD1c (cytosol to Golgi apparatus) (MAR08882)
   GD1c [cytosol] <-> GD1c [Golgi apparatus]
   MetaNetX MNXR100081

2523. transport of GD1c (cytosol to extracellular) (MAR08883)
   GD1c [cytosol] <-> GD1c [extracellular]
   MetaNetX MNXR100081

2524. transport of glucose (cytosol to lysosome) (MAR08885)
   glucose [lysosome] -> glucose [cytosol]
   Rhea 60376; MetaNetX MNXR198836

2525. Transport of D-Glucose via Proton Symport (MAR01378), EC 3.2.1.50
   glucose [extracellular] + 2 H+ [extracellular] <-> glucose [cytosol] + 2 H+ [cytosol]
   Genes: SLC5A1
   Evidence: PMID 11024018, 11034615, 12748858, 2490366, 8063771
   MetaNetX MNXR100239

2526. transport of glucose (cytosol to endoplasmic reticulum) (MAR05027)
   glucose [cytosol] <-> glucose [endoplasmic reticulum]
   Genes: SLC2A1
   Evidence: PMID 11780753, 11780754, 11882499, 16314530, 16669350, 9770484
   Rhea 60376; MetaNetX MNXR198836

2527. Glucose Transport via Membrane Vesicle (MAR01377), EC 3.2.1.31
   glucose [endoplasmic reticulum] -> glucose [extracellular]
   Evidence: PMID 11882499
   Rhea 60376; MetaNetX MNXR198836

2528. transport of glucose (cytosol to extracellular) (MAR05029)
   glucose [cytosol] <-> glucose [extracellular]
   Genes: SLC2A3 or SLC2A9 or SLC2A1 or SLC2A11 or SLC2A8 or SLC2A5 or SLC2A12 or SLC2A6 or SLC2A2 or SLC2A14 or SLC2A4 or SLC2A7 or SLC2A10
   Evidence: PMID 11780753, 11780754, 11882499, 16314530, 16669350, 9770484
   Rhea 60376

2529. transport of glucose (cytosol to extracellular) (MAR05450)
   glucose [extracellular] + Na+ [extracellular] -> glucose [cytosol] + Na+ [cytosol]
   Genes: SLC5A9 or SLC5A2 or SLC5A10 or SLC5A11
   Evidence: PMID 12748858
   Rhea 70571; MetaNetX MNXR195439

2530. transport of glucose (cytosol to Golgi apparatus) (MAR07675)
   glucose [cytosol] <-> glucose [Golgi apparatus]
   Genes: SLC2A1
   Rhea 60376; MetaNetX MNXR198836

2531. transport of glucose (cytosol to extracellular) (MAR08884)
   glucose [extracellular] + 2 Na+ [extracellular] -> glucose [cytosol] + 2 Na+ [cytosol]
   Genes: SLC5A1
   Rhea 70495; MetaNetX MNXR100241

2532. transport of betaine (cytosol to extracellular) (MAR08889)
   betaine [extracellular] + 2 Na+ [extracellular] -> betaine [cytosol] + 2 Na+ [cytosol]
   Genes: SLC6A12
   MetaNetX MNXR100316

2533. H+/K+-exchanging ATPase (MAR08892), EC 7.2.2.19
   ATP [cytosol] + H2O [cytosol] + K+ [extracellular] -> ADP [cytosol] + H+ [extracellular] + K+ [cytosol] + Pi [cytosol]
   Genes: (ATP4A and ATP4B) or (ATP12A and ATP4B)
   Evidence: PMID 11341842, 2160952
   Rhea 22044; MetaNetX MNXR100657

2534. transport of glycerate (cytosol to extracellular) (MAR08893)
   glycerate [cytosol] -> glycerate [extracellular]
   MetaNetX MNXR145093

2535. transport of GP1calpha (cytosol to Golgi apparatus) (MAR08895)
   GP1calpha [cytosol] <-> GP1calpha [Golgi apparatus]
   MetaNetX MNXR100394

2536. transport of GP1calpha (cytosol to extracellular) (MAR08896)
   GP1calpha [cytosol] <-> GP1calpha [extracellular]
   MetaNetX MNXR100394

2537. transport of GP1c (cytosol to Golgi apparatus) (MAR08897)
   GP1c [cytosol] <-> GP1c [Golgi apparatus]
   MetaNetX MNXR100396

2538. transport of GP1c (cytosol to extracellular) (MAR08898)
   GP1c [cytosol] <-> GP1c [extracellular]
   MetaNetX MNXR100396

2539. transport of GQ1balpha (cytosol to extracellular) (MAR08899)
   GQ1balpha [cytosol] <-> GQ1balpha [extracellular]
   MetaNetX MNXR100424

2540. transport of GQ1balpha (cytosol to Golgi apparatus) (MAR08900)
   GQ1balpha [cytosol] <-> GQ1balpha [Golgi apparatus]
   MetaNetX MNXR100424

2541. transport of GQ1b (cytosol to extracellular) (MAR08901)
   GQ1b [cytosol] <-> GQ1b [extracellular]
   MetaNetX MNXR100426

2542. transport of GQ1b (cytosol to Golgi apparatus) (MAR08902)
   GQ1b [cytosol] <-> GQ1b [Golgi apparatus]
   MetaNetX MNXR100426

2543. transport of GT1a (cytosol to extracellular) (MAR08903)
   GT1a [cytosol] <-> GT1a [extracellular]
   MetaNetX MNXR100439

2544. transport of GT1a (cytosol to Golgi apparatus) (MAR08904)
   GT1a [cytosol] <-> GT1a [Golgi apparatus]
   MetaNetX MNXR100439

2545. transport of 4-hydroxy-17beta-estradiol (cytosol to extracellular) (MAR08905)
   4-hydroxy-17beta-estradiol [cytosol] <-> 4-hydroxy-17beta-estradiol [extracellular]
   MetaNetX MNXR100610

2546. transport of 4-hydroxy-17beta-estradiol (cytosol to endoplasmic reticulum) (MAR08906)
   4-hydroxy-17beta-estradiol [cytosol] <-> 4-hydroxy-17beta-estradiol [endoplasmic reticulum]
   MetaNetX MNXR100610

2547. transport of 4-hydroxyphenylacetate (cytosol to extracellular) (MAR08907)
   4-hydroxyphenylacetate [cytosol] <-> 4-hydroxyphenylacetate [extracellular]
   Rhea 33178, 33175; MetaNetX MNXR137954

2548. transport of L-iduronic acid (cytosol to lysosome) (MAR08908)
   H+ [cytosol] + L-iduronic acid [cytosol] <-> H+ [lysosome] + L-iduronic acid [lysosome]
   Genes: SLC17A5
   MetaNetX MNXR100806

2549. transport of lactose (cytosol to Golgi apparatus) (MAR08913)
   lactose [Golgi apparatus] -> lactose [cytosol]
   MetaNetX MNXR188322

2550. transport of lactose (cytosol to lysosome) (MAR08763)
   lactose [cytosol] <-> lactose [lysosome]
   MetaNetX MNXR188322

2551. transport of mannose (cytosol to endoplasmic reticulum) (MAR08919)
   mannose [endoplasmic reticulum] -> mannose [cytosol]
   Rhea 78391; MetaNetX MNXR145540

2552. transport of mannose (cytosol to Golgi apparatus) (MAR08920)
   mannose [Golgi apparatus] -> mannose [cytosol]
   Rhea 78391; MetaNetX MNXR145540

2553. transport of methanol (cytosol to endoplasmic reticulum) (MAR08921)
   methanol [cytosol] <-> methanol [endoplasmic reticulum]
   Rhea 34874, 34871; MetaNetX MNXR101464

2554. transport of Na+ and NH3 (cytosol to extracellular) (MAR08925)
   Na+ [extracellular] + NH3 [cytosol] -> Na+ [cytosol] + NH3 [extracellular]
   Rhea 76431; MetaNetX MNXR101916

2555. transport of NH3 (cytosol to peroxisome) (MAR08926)
   NH3 [cytosol] <-> NH3 [peroxisome]
   MetaNetX MNXR101950

2556. transport of (1R,2S)-naphthalene 1,2-oxide (cytosol to extracellular) (MAR08927)
   (1R,2S)-naphthalene 1,2-oxide [cytosol] <-> (1R,2S)-naphthalene 1,2-oxide [extracellular]
   MetaNetX MNXR102194

2557. transport of progesterone (cytosol to extracellular) (MAR08931)
   progesterone [cytosol] <-> progesterone [extracellular]
   MetaNetX MNXR103168

2558. Acid Phosphatase (FMN), Extracellular (MAR08969)
   FMN + H2O -> Pi + riboflavin  (extracellular)
   Genes: ALPI
   Rhea 35588, 35587; KEGG R00548; MetaNetX MNXR198812

2559. transport of riboflavin (cytosol to extracellular) (MAR06505)
   riboflavin [cytosol] <-> riboflavin [extracellular]
   Rhea 35018, 35015; MetaNetX MNXR104033

2560. transport of riboflavin (cytosol to extracellular) (MAR08730)
   ATP [cytosol] + H2O [cytosol] + riboflavin [extracellular] -> ADP [cytosol] + H+ [cytosol] + Pi [cytosol] + riboflavin [cytosol]
   Genes: SLC52A3
   Rhea 61353, 61352; MetaNetX MNXR104031

2561. Secretion of Riboflavin (MAR09910)
   ATP [cytosol] + H2O [cytosol] + riboflavin [cytosol] -> ADP [cytosol] + H+ [cytosol] + Pi [cytosol] + riboflavin [extracellular]
   Genes: SLC52A1 or SLC52A2
   Evidence: PMID 21854757, 20463145, 8504119
   Rhea 61353, 61352; MetaNetX MNXR104032
   Note: https://doi.org/10.1258/000456306775141713 chapter 12, page 291-292

2562. K Transport (MAR08976)
   H+ [cytosol] + K+ [extracellular] <-> H+ [extracellular] + K+ [cytosol]
   MetaNetX MNXR100939

2563. Transport of NAD into Mitochondria (MAR08982)
   NAD+ [cytosol] <-> NAD+ [mitochondria]
   Rhea 65408; MetaNetX MNXR101900

2564. (R)-Pantetheine Amidohydrolase (MAR08986)
   H2O + pantetheine -> cysteamine + pantothenate  (extracellular)
   MetaNetX MNXR103049

2565. Cysteamine:Oxygen Oxidoreductase, Extracellular (MAR07817)
   cysteamine + O2 -> H+ + hypotaurine  (extracellular)
   Rhea 14410, 14409; KEGG R02467; MetaNetX MNXR96988

2566. transport of pantothenate (cytosol to extracellular) (MAR04721)
   Na+ [extracellular] + pantothenate [extracellular] -> Na+ [cytosol] + pantothenate [cytosol]
   Genes: SLC5A6
   Evidence: PMID 10334869, 12603856, 17024033, 9516450
   MetaNetX MNXR103054

2567. Transport of (R)-Pantothenate (MAR09057)
   pantothenate [extracellular] <-> pantothenate [cytosol]
   Evidence: PMID 21749321
   MetaNetX MNXR103051

2568. Pantothenate Transport via Sodium Symport (MAR09607)
   2 Na+ [extracellular] + pantothenate [extracellular] -> 2 Na+ [cytosol] + pantothenate [cytosol]
   Genes: SLC5A6
   Evidence: PMID 10329687, 10334869, 12646417, 15561972, 9516450

2569. Diphopshate Transporter, Mitochondrial (MAR08987)
   PPi [cytosol] <-> PPi [mitochondria]
   MetaNetX MNXR103112
   Note: added during gap-filling.

2570. Transport of Ubiquinol into Lymph (MAR08991)
   ubiquinol [cytosol] <-> ubiquinol [extracellular]
   Evidence: PMID 17482886
   MetaNetX MNXR103390

2571. Secretion of Sulfocysteine into Extracellular Space (MAR08994)
   S-Sulfo-L-Cysteine [cytosol] <-> S-Sulfo-L-Cysteine [extracellular]
   Evidence: PMID 2621485
   MetaNetX MNXR104356

2572. Transport of Ubiquinol into Cytosol (MAR08997)
   ubiquinol [mitochondria] <-> ubiquinol [cytosol]
   MetaNetX MNXR103390

2573. Transport of Ubiquinone into Mitochondria (MAR08998)
   ubiquinone [cytosol] <-> ubiquinone [mitochondria]
   MetaNetX MNXR97066

2574. Transport of 3- (4-Hydroxyphenyl)Pyruvate (MAR08999)
   4-hydroxyphenylpyruvate [extracellular] <-> 4-hydroxyphenylpyruvate [cytosol]
   MetaNetX MNXR94846

2575. transport of 4-hydroxyphenylpyruvate (cytosol to mitochondria) (MAR06781)
   4-hydroxyphenylpyruvate [cytosol] + H+ [cytosol] <-> 4-hydroxyphenylpyruvate [mitochondria] + H+ [mitochondria]
   MetaNetX MNXR94845

2576. Transport of 3-Methyl-2-Oxobutanoate (MAR09000)
   3-methyl-2-oxobutyrate [extracellular] <-> 3-methyl-2-oxobutyrate [cytosol]
   MetaNetX MNXR94924

2577. 3-Methyl-2-Oxobutanoate Mitochondrial Transport via Proton Symport (MAR00045)
   3-methyl-2-oxobutyrate [cytosol] + H+ [cytosol] -> 3-methyl-2-oxobutyrate [mitochondria] + H+ [mitochondria]
   Evidence: PMID 8428987
   MetaNetX MNXR94923

2578. transport of 3-methyl-2-oxobutyrate (cytosol to mitochondria) (MAR03746)
   3-methyl-2-oxobutyrate [cytosol] <-> 3-methyl-2-oxobutyrate [mitochondria]
   MetaNetX MNXR94924

2579. Transport of 3-Methyl-2-Oxopentanoate (MAR09001)
   2-oxo-3-methylvalerate [extracellular] <-> 2-oxo-3-methylvalerate [cytosol]
   MetaNetX MNXR198589

2580. transport of 2-oxo-3-methylvalerate (cytosol to mitochondria) (MAR08093)
   2-oxo-3-methylvalerate [cytosol] + H+ [cytosol] -> 2-oxo-3-methylvalerate [mitochondria] + H+ [mitochondria]
   MetaNetX MNXR94927

2581. Transport of 4-Methyl-2-Oxopentanoate (MAR09003)
   4-methyl-2-oxopentanoate [extracellular] <-> 4-methyl-2-oxopentanoate [cytosol]
   MetaNetX MNXR95035

2582. transport of 4-methyl-2-oxopentanoate (cytosol to mitochondria) (MAR08099)
   4-methyl-2-oxopentanoate [cytosol] + H+ [cytosol] -> 4-methyl-2-oxopentanoate [mitochondria] + H+ [mitochondria]
   MetaNetX MNXR95034

2583. Transport of 5-S-Methyl-5-Thioadenosine (MAR09004)
   5-methylthioadenosine [extracellular] <-> 5-methylthioadenosine [cytosol]
   MetaNetX MNXR190474

2584. Transport of 5-Oxoprolinate (MAR09005)
   5-oxoproline [extracellular] + 2 Na+ [extracellular] <-> 5-oxoproline [cytosol] + 2 Na+ [cytosol]
   Rhea 72971; MetaNetX MNXR142619

2585. Transport of S-Adenosyl-L-Homocysteine (MAR09006)
   SAH [extracellular] <-> SAH [cytosol]
   MetaNetX MNXR190623

2586. Transport of 5-Amino-1- (5-Phospho-D-Ribosyl)Imidazole-4-Carboxamide (MAR09007), EC 1.1.1.44
   AICAR [extracellular] <-> AICAR [cytosol]
   MetaNetX MNXR95641

2587. Transport of Anthranilate (MAR09008)
   anthranilate [extracellular] <-> anthranilate [cytosol]
   MetaNetX MNXR95845

2588. Transport of N-Carbamoyl-L-Aspartate (MAR09009)
   N-carbamoyl-L-aspartate [extracellular] <-> N-carbamoyl-L-aspartate [cytosol]
   MetaNetX MNXR96462

2589. transport of GSH (cytosol to peroxisome) (MAR09014)
   GSH [cytosol] -> GSH [peroxisome]
   Rhea 74819; MetaNetX MNXR100449

2590. transport of SAM (cytosol to mitochondria) (MAR09015)
   SAM [cytosol] -> SAM [mitochondria]
   Genes: SLC25A26
   Evidence: PMID 14674884
   MetaNetX MNXR198603

2591. transport of NADPH (cytosol to lysosome) (MAR09016)
   NADPH [cytosol] -> NADPH [lysosome]
   MetaNetX MNXR101894

2592. transport of NADPH (cytosol to nucleus) (MAR09017)
   NADPH [cytosol] <-> NADPH [nucleus]
   MetaNetX MNXR101894

2593. transport of ADP (cytosol to lysosome) (MAR09018)
   ADP [cytosol] -> ADP [lysosome]
   Rhea 75783; MetaNetX MNXR95484

2594. transport of FAD (cytosol to mitochondria) (MAR09020)
   FAD [cytosol] -> FAD [mitochondria]
   Genes: SLC25A32
   Evidence: PMID 32166001
   Rhea 76535; MetaNetX MNXR153497

2595. Transport of Glyceraldehyde (MAR09060)
   glyceraldehyde [extracellular] + Na+ [extracellular] <-> glyceraldehyde [cytosol] + Na+ [cytosol]

2596. transport of XTP (cytosol to extracellular) (MAR09173)
   XTP [cytosol] <-> XTP [extracellular]
   MetaNetX MNXR205711

2597. transport of itaconate (cytosol to mitochondria) (MAR09174)
   itaconate [cytosol] <-> itaconate [mitochondria]
   MetaNetX MNXR156866

2598. transport of itaconate (cytosol to extracellular) (MAR09175)
   itaconate [cytosol] <-> itaconate [extracellular]
   MetaNetX MNXR156866

2599. transport of estriol (cytosol to extracellular) (MAR09176)
   estriol [cytosol] <-> estriol [extracellular]
   MetaNetX MNXR97958

2600. transport of D-arginine (cytosol to peroxisome) (MAR09181)
   D-arginine [cytosol] <-> D-arginine [peroxisome]
   Genes: PXMP2
   Evidence: PMID 19352492
   MetaNetX MNXR154752
   Note: PXMP2 forms a non-selective pore in the peroxisomal membrane; Pxmp2-/- mice keep part of this permeability (PMID:19352492)

2601. transport of D-arginine (cytosol to extracellular) (MAR09182)
   D-arginine [cytosol] <-> D-arginine [extracellular]
   MetaNetX MNXR154752

2602. transport of ADP-glucose (cytosol to extracellular) (MAR09183)
   ADP-glucose [cytosol] <-> ADP-glucose [extracellular]
   MetaNetX MNXR179074

2603. transport of ADP-mannose (cytosol to extracellular) (MAR09184)
   ADP-mannose [cytosol] <-> ADP-mannose [extracellular]
   MetaNetX MNXR156665

2604. transport of D-ribulose (cytosol to extracellular) (MAR09185)
   D-ribulose [cytosol] <-> D-ribulose [extracellular]
   MetaNetX MNXR157085

2605. transport of glucose-1,6-bisphosphate (cytosol to extracellular) (MAR09187)
   glucose-1,6-bisphosphate [cytosol] <-> glucose-1,6-bisphosphate [extracellular]
   MetaNetX MNXR156617

2606. transport of hyodeoxycholate (cytosol to extracellular) (MAR09188)
   hyodeoxycholate [cytosol] <-> hyodeoxycholate [extracellular]
   MetaNetX MNXR156620

2607. transport of glycodeoxycholate (cytosol to extracellular) (MAR09189)
   glycodeoxycholate [cytosol] <-> glycodeoxycholate [extracellular]
   Rhea 71867; MetaNetX MNXR201637

2608. transport of agmatine (cytosol to extracellular) (MAR09193)
   agmatine [cytosol] <-> agmatine [extracellular]
   Genes: SLC22A2
   Rhea 72131; MetaNetX MNXR95556

2609. transport of agmatine (cytosol to mitochondria) (MAR09194)
   agmatine [cytosol] <-> agmatine [mitochondria]
   Rhea 72131; MetaNetX MNXR95556

2610. transport of Fe3+ (cytosol to extracellular) (MAR09196)
   Fe3+ [extracellular] -> Fe3+ [cytosol]
   Genes: HEPH or SLC40A1
   Rhea 34971; MetaNetX MNXR99522

2611. transport of quinidine (cytosol to extracellular) (MAR09585)
   H+ [cytosol] + quinidine [extracellular] -> H+ [extracellular] + quinidine [cytosol]
   Genes: SLC67A1

2612. transport of Mg2+ (cytosol to extracellular) (MAR09586)
   Mg2+ [extracellular] -> Mg2+ [cytosol]
   Genes: SLC41A1 or SLC41A2
   Rhea 29827; MetaNetX MNXR101507

2613. transport of Cu2+ (cytosol to extracellular) (MAR09587)
   Cu2+ [extracellular] -> Cu2+ [cytosol]
   Genes: SLC31A1
   Rhea 28703; MetaNetX MNXR96951

2614. transport of lipoic acid (cytosol to extracellular) (MAR09608)
   lipoic acid [extracellular] + 2 Na+ [extracellular] -> lipoic acid [cytosol] + 2 Na+ [cytosol]
   Genes: SLC5A6
   Evidence: PMID 9516450, 10329687, 15561972
   Rhea 73380, 73379; MetaNetX MNXR101093

2615. transport of 1,2-diacylglycerol-LD-PE pool (cytosol to endoplasmic reticulum) (MAR09625)
   1,2-diacylglycerol-LD-PE pool [endoplasmic reticulum] -> 1,2-diacylglycerol-LD-PE pool [cytosol]

2616. transport of LacCer pool (cytosol to endoplasmic reticulum) (MAR09627)
   LacCer pool [endoplasmic reticulum] <-> LacCer pool [cytosol]

2617. transport of LacCer pool (cytosol to Golgi apparatus) (MAR08145)
   LacCer pool [cytosol] <-> LacCer pool [Golgi apparatus]

2618. transport of LacCer pool (cytosol to lysosome) (MAR08202)
   LacCer pool [cytosol] <-> LacCer pool [lysosome]

2619. transport of LacCer pool (cytosol to extracellular) (MAR09640)
   LacCer pool [cytosol] <-> LacCer pool [extracellular]

2620. Lactosylceramide Endocytosis (MAR12048)
   LacCer pool [extracellular] -> LacCer pool [Golgi apparatus]

2621. Lactosylceramide Endocytosis (MAR12049)
   LacCer pool [extracellular] -> LacCer pool [lysosome]

2622. transport of GSSG (cytosol to endoplasmic reticulum) (MAR09628)
   GSSG [endoplasmic reticulum] <-> GSSG [cytosol]
   MetaNetX MNXR100443

2623. Oxidized Glutathione Irreversible Active Transport (Rbc) (MAR11312)
   ATP [cytosol] + GSSG [cytosol] + H2O [cytosol] -> ADP [cytosol] + GSSG [extracellular] + H+ [cytosol] + Pi [cytosol]
   Evidence: PMID 21749716
   MetaNetX MNXR100444

2624. transport of gpi_sig (cytosol to endoplasmic reticulum) (MAR09629)
   gpi_sig [endoplasmic reticulum] <-> gpi_sig [cytosol]
   MetaNetX MNXR142766

2625. transport of gpi_sig (cytosol to extracellular) (MAR09635)
   gpi_sig [cytosol] <-> gpi_sig [extracellular]
   MetaNetX MNXR142766

2626. transport of m3gacpail_prot heparan sulfate (cytosol to endoplasmic reticulum) (MAR09630)
   m3gacpail_prot heparan sulfate [endoplasmic reticulum] <-> m3gacpail_prot heparan sulfate [cytosol]

2627. transport of m3gacpail_prot heparan sulfate (cytosol to extracellular) (MAR09658)
   m3gacpail_prot heparan sulfate [cytosol] <-> m3gacpail_prot heparan sulfate [extracellular]

2628. transport of mem2emgacpail_prot heparan sulfate (cytosol to endoplasmic reticulum) (MAR09631)
   mem2emgacpail_prot heparan sulfate [endoplasmic reticulum] <-> mem2emgacpail_prot heparan sulfate [cytosol]
   MetaNetX MNXR142776

2629. transport of mem2emgacpail_prot heparan sulfate (cytosol to extracellular) (MAR09663)
   mem2emgacpail_prot heparan sulfate [cytosol] <-> mem2emgacpail_prot heparan sulfate [extracellular]
   MetaNetX MNXR142776

2630. transport of dem2emgacpail_prot heparan sulfate (cytosol to endoplasmic reticulum) (MAR09632)
   dem2emgacpail_prot heparan sulfate [endoplasmic reticulum] <-> dem2emgacpail_prot heparan sulfate [cytosol]
   MetaNetX MNXR142757

2631. transport of dem2emgacpail_prot heparan sulfate (cytosol to extracellular) (MAR09654)
   dem2emgacpail_prot heparan sulfate [cytosol] <-> dem2emgacpail_prot heparan sulfate [extracellular]
   MetaNetX MNXR142757

2632. transport of dgpi_prot heparan sulfate (cytosol to endoplasmic reticulum) (MAR09633)
   dgpi_prot heparan sulfate [endoplasmic reticulum] <-> dgpi_prot heparan sulfate [cytosol]
   MetaNetX MNXR142759

2633. transport of dgpi_prot heparan sulfate (cytosol to extracellular) (MAR09653)
   dgpi_prot heparan sulfate [cytosol] <-> dgpi_prot heparan sulfate [extracellular]
   MetaNetX MNXR142759

2634. transport of ethanolamine-phosphate (cytosol to endoplasmic reticulum) (MAR09634)
   ethanolamine-phosphate [endoplasmic reticulum] <-> ethanolamine-phosphate [cytosol]
   MetaNetX MNXR142763

2635. Transport of Ethanolamine Phosphate (MAR09827)
   ethanolamine-phosphate [extracellular] <-> ethanolamine-phosphate [cytosol]
   MetaNetX MNXR142763

2636. transport of L-iduronic acid (cytosol to extracellular) (MAR09636)
   L-iduronic acid [cytosol] -> L-iduronic acid [extracellular]

2637. transport of 4-aminobutanal (cytosol to extracellular) (MAR09638)
   4-aminobutanal [cytosol] <-> 4-aminobutanal [extracellular]
   MetaNetX MNXR94992

2638. transport of alloxan (cytosol to extracellular) (MAR09639)
   alloxan [cytosol] <-> alloxan [extracellular]

2639. transport of sphingosine (cytosol to extracellular) (MAR09641)
   sphingosine [cytosol] <-> sphingosine [extracellular]
   MetaNetX MNXR195576

2640. transport of ADP-ribose-2-phosphate (cytosol to extracellular) (MAR09642)
   ADP-ribose-2-phosphate [cytosol] <-> ADP-ribose-2-phosphate [extracellular]
   MetaNetX MNXR142916

2641. transport of G00040 (cytosol to extracellular) (MAR09643)
   G00040 [cytosol] <-> G00040 [extracellular]
   MetaNetX MNXR99698

2642. transport of G00079 (cytosol to extracellular) (MAR09644)
   G00079 [cytosol] <-> G00079 [extracellular]

2643. transport of G00082 (cytosol to extracellular) (MAR09645)
   G00082 [cytosol] <-> G00082 [extracellular]
   MetaNetX MNXR99692

2644. transport of G00083 (cytosol to extracellular) (MAR09646)
   G00083 [cytosol] <-> G00083 [extracellular]
   MetaNetX MNXR99968

2645. transport of V3(NeuAc)2-Gb5Cer (cytosol to extracellular) (MAR09647)
   V3(NeuAc)2-Gb5Cer [cytosol] <-> V3(NeuAc)2-Gb5Cer [extracellular]

2646. transport of G00086 (cytosol to extracellular) (MAR09651)
   G00086 [cytosol] <-> G00086 [extracellular]
   MetaNetX MNXR99690

2647. transport of homovanillate (cytosol to extracellular) (MAR09652)
   homovanillate [cytosol] -> homovanillate [extracellular]
   MetaNetX MNXR143370

2648. transport of 4-hydroxyretinoic acid (cytosol to extracellular) (MAR09656)
   4-hydroxy-all-trans-retinoate [cytosol] <-> 4-hydroxy-all-trans-retinoate [extracellular]
   MetaNetX MNXR100704

2649. transport of 3-deoxy-D-glycero-D-galacto-2... (cytosol to extracellular) (MAR09657)
   3-deoxy-D-glycero-D-galacto-2-nonulosonic acid [cytosol] <-> 3-deoxy-D-glycero-D-galacto-2-nonulosonic acid [extracellular]
   MetaNetX MNXR142770

2650. transport of eumelanin (cytosol to extracellular) (MAR09659)
   eumelanin [cytosol] <-> eumelanin [extracellular]

2651. transport of 1,2-diacylglycerol-LD-TAG pool (cytosol to Golgi apparatus) (MAR09664)
   1,2-diacylglycerol-LD-TAG pool [Golgi apparatus] -> 1,2-diacylglycerol-LD-TAG pool [cytosol]

2652. transport of AMP (cytosol to Golgi apparatus) (MAR09665)
   AMP [Golgi apparatus] <-> AMP [cytosol]
   MetaNetX MNXR95830

2653. transport of phosphatidate-LD-PC pool (cytosol to Golgi apparatus) (MAR09666)
   phosphatidate-LD-PC pool [Golgi apparatus] -> phosphatidate-LD-PC pool [cytosol]

2654. phosphatidate-LD-PC pool transport(Cytosol to Mitochondria) (MAR10052)
   phosphatidate-LD-PC pool [cytosol] <-> phosphatidate-LD-PC pool [mitochondria]

2655. transport of n5m2masn (cytosol to Golgi apparatus) (MAR09667)
   n5m2masn [Golgi apparatus] <-> n5m2masn [cytosol]
   MetaNetX MNXR142777

2656. transport of n5m2masn (cytosol to extracellular) (MAR09648)
   n5m2masn [cytosol] <-> n5m2masn [extracellular]
   MetaNetX MNXR142777